One subsystem of blankName (saracardoso/Metabolic_Models), a genome-scale metabolic model of Homo sapiens: 55 reactions and 11 genes.

1. MAR02942, EC 6.2.1.3
   AMP + lauroyl-CoA + PPi <-> ATP + CoA + lauric acid  (endoplasmic reticulum)
   Genes: ACSL4 or ACSBG1 or ACSL3 or ACSBG2 or SLC27A2 or ACSL1 or ACSL6 or ACSL5 or MEIKIN

2. MAR02943, EC 6.2.1.3
   AMP + PPi + tridecanoyl-CoA <-> ATP + CoA + tridecylic acid  (endoplasmic reticulum)
   Genes: ACSL4 or ACSBG1 or ACSL3 or ACSBG2 or SLC27A2 or ACSL1 or ACSL6 or ACSL5 or MEIKIN

3. MAR02944, EC 6.2.1.3
   AMP + myristoyl-CoA + PPi <-> ATP + CoA + myristic acid  (endoplasmic reticulum)
   Genes: ACSL4 or ACSBG1 or ACSL3 or ACSBG2 or SLC27A2 or ACSL1 or ACSL6 or ACSL5 or MEIKIN

4. MAR02945, EC 6.2.1.3
   5-tetradecenoyl-CoA + AMP + PPi <-> ATP + CoA + physeteric acid  (endoplasmic reticulum)
   Genes: ACSL4 or ACSBG1 or ACSL3 or ACSBG2 or SLC27A2 or ACSL1 or ACSL6 or ACSL5 or MEIKIN

5. MAR02946, EC 6.2.1.3
   (9E)-tetradecenoic acid + ATP + CoA <-> (9E)-tetradecenoyl-CoA + AMP + PPi  (endoplasmic reticulum)
   Genes: ACSL4 or ACSBG1 or ACSL3 or ACSBG2 or SLC27A2 or ACSL1 or ACSL6 or ACSL5 or MEIKIN

6. MAR02947, EC 6.2.1.3
   (7Z)-tetradecenoic acid + ATP + CoA <-> (7Z)-tetradecenoyl-CoA + AMP + PPi  (endoplasmic reticulum)
   Genes: ACSL4 or ACSBG1 or ACSL3 or ACSBG2 or SLC27A2 or ACSL1 or ACSL6 or ACSL5 or MEIKIN

7. MAR02948, EC 6.2.1.3
   AMP + pentadecanoyl-CoA + PPi <-> ATP + CoA + pentadecylic acid  (endoplasmic reticulum)
   Genes: ACSL4 or ACSBG1 or ACSL3 or ACSBG2 or SLC27A2 or ACSL1 or ACSL6 or ACSL5 or MEIKIN

8. MAR02949, EC 6.2.1.3
   AMP + palmitoyl-CoA + PPi -> ATP + CoA + palmitate  (endoplasmic reticulum)
   Genes: ACSL4 or ACSBG1 or ACSL3 or ACSBG2 or SLC27A2 or ACSL1 or ACSL6 or ACSL5 or MEIKIN
   Evidence: PMID 8584017, 10548543, 17379924, 17681178, 10548543 Closed in the default model.

9. MAR02951, EC 6.2.1.3
   7-hexadecenoyl-CoA + AMP + PPi <-> 7-palmitoleic acid + ATP + CoA  (endoplasmic reticulum)
   Genes: ACSL4 or ACSBG1 or ACSL3 or ACSBG2 or SLC27A2 or ACSL1 or ACSL6 or ACSL5 or MEIKIN

10. MAR02952, EC 6.2.1.3
   AMP + palmitoleoyl-CoA + PPi -> ATP + CoA + palmitolate  (endoplasmic reticulum)
   Genes: ACSL4 or ACSBG1 or ACSL3 or ACSBG2 or SLC27A2 or ACSL1 or ACSL6 or ACSL5 or MEIKIN
   Evidence: PMID 8584017, 9784915, 10479480 Closed in the default model.

11. MAR02954, EC 6.2.1.3
   AMP + heptadecanoyl-CoA + PPi <-> ATP + CoA + margaric acid  (endoplasmic reticulum)
   Genes: ACSL4 or ACSBG1 or ACSL3 or ACSBG2 or SLC27A2 or ACSL1 or ACSL6 or ACSL5 or MEIKIN

12. MAR02955, EC 6.2.1.3
   (10Z)-heptadecenoic acid + ATP + CoA <-> (10Z)-heptadecenoyl-CoA + AMP + PPi  (endoplasmic reticulum)
   Genes: ACSL4 or ACSBG1 or ACSL3 or ACSBG2 or SLC27A2 or ACSL1 or ACSL6 or ACSL5 or MEIKIN

13. MAR02956, EC 6.2.1.3
   9-heptadecenoyl-CoA + AMP + PPi <-> 9-heptadecylenic acid + ATP + CoA  (endoplasmic reticulum)
   Genes: ACSL4 or ACSBG1 or ACSL3 or ACSBG2 or SLC27A2 or ACSL1 or ACSL6 or ACSL5 or MEIKIN

14. MAR02957, EC 6.2.1.3
   AMP + PPi + stearoyl-CoA <-> ATP + CoA + stearate  (endoplasmic reticulum)
   Genes: ACSL4 or ACSBG1 or ACOT2 or ACSL3 or ACSBG2 or SLC27A2 or ACSL1 or ACSL6 or ACOT4 or ACSL5 or MEIKIN
   Evidence: PMID 8584017

15. MAR02959, EC 6.2.1.3
   ATP + CoA + oleate -> AMP + oleoyl-CoA + PPi  (endoplasmic reticulum)
   Genes: ACSL4 or ACSBG1 or ACSL3 or ACSBG2 or SLC27A2 or ACSL1 or ACSL6 or ACSL5 or MEIKIN
   Evidence: PMID 8584017 Closed in the default model.

16. MAR02961, EC 6.2.1.3
   (9E)-octadecenoyl-CoA + AMP + PPi <-> ATP + CoA + elaidate  (endoplasmic reticulum)
   Genes: ACSL4 or ACSBG1 or ACSL3 or ACSBG2 or SLC27A2 or ACSL1 or ACSL6 or ACSL5 or MEIKIN

17. MAR02962, EC 6.2.1.3
   (13Z)-octadecenoic acid + ATP + CoA <-> (13Z)-octadecenoyl-CoA + AMP + PPi  (endoplasmic reticulum)
   Genes: ACSL4 or ACSBG1 or ACSL3 or ACSBG2 or SLC27A2 or ACSL1 or ACSL6 or ACSL5 or MEIKIN

18. MAR02963, EC 6.2.1.3
   AMP + cis-vaccenoyl-CoA + PPi <-> ATP + cis-vaccenic acid + CoA  (endoplasmic reticulum)
   Genes: ACSL4 or ACSBG1 or ACSL3 or ACSBG2 or SLC27A2 or ACSL1 or ACSL6 or ACSL5 or MEIKIN

19. MAR02964, EC 6.2.1.3
   (6Z,9Z)-octadecadienoic acid + ATP + CoA <-> (6Z,9Z)-octadecadienoyl-CoA + AMP + PPi  (endoplasmic reticulum)
   Genes: ACSL4 or ACSBG1 or ACSL3 or ACSBG2 or SLC27A2 or ACSL1 or ACSL6 or ACSL5 or MEIKIN

20. MAR02965, EC 6.2.1.3
   AMP + nonadecanoyl-CoA + PPi <-> ATP + CoA + nonadecylic acid  (endoplasmic reticulum)
   Genes: ACSL4 or ACSBG1 or ACSL3 or ACSBG2 or SLC27A2 or ACSL1 or ACSL6 or ACSL5 or MEIKIN

21. MAR02966, EC 6.2.1.3
   AMP + eicosanoyl-CoA + PPi <-> ATP + CoA + eicosanoate  (endoplasmic reticulum)
   Genes: ACSL4 or ACSBG1 or ACSL3 or ACSBG2 or SLC27A2 or ACSL1 or ACSL6 or ACSL5 or MEIKIN

22. MAR02967, EC 6.2.1.3
   (11Z)-eicosenoyl-CoA + AMP + PPi <-> ATP + cis-gondoic acid + CoA  (endoplasmic reticulum)
   Genes: ACSL4 or ACSBG1 or ACSL3 or ACSBG2 or SLC27A2 or ACSL1 or ACSL6 or ACSL5 or MEIKIN

23. MAR02968, EC 6.2.1.3
   (13Z)-eicosenoic acid + ATP + CoA <-> (13Z)-eicosenoyl-CoA + AMP + PPi  (endoplasmic reticulum)
   Genes: ACSL4 or ACSBG1 or ACSL3 or ACSBG2 or SLC27A2 or ACSL1 or ACSL6 or ACSL5 or MEIKIN

24. MAR02969, EC 6.2.1.3
   9-eicosenoic acid + ATP + CoA <-> 9-eicosenoyl-CoA + AMP + PPi  (endoplasmic reticulum)
   Genes: ACSL4 or ACSBG1 or ACSL3 or ACSBG2 or SLC27A2 or ACSL1 or ACSL6 or ACSL5 or MEIKIN

25. MAR02970, EC 6.2.1.3
   (8Z,11Z)-eicosadienoyl-CoA + AMP + PPi <-> 8,11-eicosadienoic acid + ATP + CoA  (endoplasmic reticulum)
   Genes: ACSL4 or ACSBG1 or ACSL3 or ACSBG2 or SLC27A2 or ACSL1 or ACSL6 or ACSL5 or MEIKIN

26. MAR02971, EC 6.2.1.3
   (5Z,8Z,11Z)-eicosatrienoyl-CoA + AMP + PPi <-> ATP + CoA + mead acid  (endoplasmic reticulum)
   Genes: ACSL4 or ACSBG1 or ACSL3 or ACSBG2 or SLC27A2 or ACSL1 or ACSL6 or ACSL5 or MEIKIN

27. MAR02972, EC 6.2.1.3
   AMP + heneicosanoyl-CoA + PPi <-> ATP + CoA + henicosanoic acid  (endoplasmic reticulum)
   Genes: ACSL4 or ACSBG1 or ACSL3 or ACSBG2 or SLC27A2 or ACSL1 or ACSL6 or ACSL5 or MEIKIN

28. MAR02973, EC 6.2.1.3
   AMP + docosanoyl-CoA + PPi -> ATP + behenic acid + CoA  (endoplasmic reticulum)
   Genes: ACSL4 or ACSBG1 or ACSL3 or ACSBG2 or SLC27A2 or ACSL1 or ACSL6 or ACSL5 or MEIKIN Closed in the default model.

29. MAR02974, EC 6.2.1.3
   (13Z)-docosenoyl-CoA + AMP + PPi <-> ATP + cis-erucic acid + CoA  (endoplasmic reticulum)
   Genes: ACSL4 or ACSBG1 or ACSL3 or ACSBG2 or SLC27A2 or ACSL1 or ACSL6 or ACSL5 or MEIKIN

30. MAR02975, EC 6.2.1.3
   (11Z)-docosenoyl-CoA + AMP + PPi <-> ATP + cis-cetoleic acid + CoA  (endoplasmic reticulum)
   Genes: ACSL4 or ACSBG1 or ACSL3 or ACSBG2 or SLC27A2 or ACSL1 or ACSL6 or ACSL5 or MEIKIN

31. MAR02976, EC 6.2.1.3
   AMP + PPi + tricosanoyl-CoA <-> ATP + CoA + tricosanoic acid  (endoplasmic reticulum)
   Genes: ACSL4 or ACSBG1 or ACSL3 or ACSBG2 or SLC27A2 or ACSL1 or ACSL6 or ACSL5 or MEIKIN

32. MAR02977, EC 6.2.1.3
   AMP + PPi + tetracosanoyl-CoA <-> ATP + CoA + lignocerate  (endoplasmic reticulum)
   Genes: ACSL4 or ACSBG1 or ACSL3 or ACSBG2 or SLC27A2 or ACSL1 or ACSL6 or ACSL5 or MEIKIN

33. MAR02978, EC 6.2.1.3
   (15Z)-tetracosenoyl-CoA + AMP + PPi <-> ATP + CoA + nervonic acid  (endoplasmic reticulum)
   Genes: ACSL4 or ACSBG1 or ACSL3 or ACSBG2 or SLC27A2 or ACSL1 or ACSL6 or ACSL5 or MEIKIN

34. MAR02979, EC 6.2.1.3
   AMP + hexacosanoyl-CoA + PPi <-> ATP + cerotic acid + CoA  (endoplasmic reticulum)
   Genes: ACSL4 or ACSBG1 or ACSL3 or ACSBG2 or SLC27A2 or ACSL1 or ACSL6 or ACSL5 or MEIKIN

35. MAR02980, EC 6.2.1.3
   AMP + hexacosenoyl-CoA + PPi <-> ATP + CoA + ximenic acid  (endoplasmic reticulum)
   Genes: ACSL4 or ACSBG1 or ACSL3 or ACSBG2 or SLC27A2 or ACSL1 or ACSL6 or ACSL5 or MEIKIN

36. MAR02981, EC 6.2.1.3
   AMP + linolenoyl-CoA + PPi <-> ATP + CoA + linolenate  (endoplasmic reticulum)
   Genes: ACSL4 or ACSBG1 or ACSL3 or ACSBG2 or SLC27A2 or ACSL1 or ACSL6 or ACSL5 or MEIKIN

37. MAR02982, EC 6.2.1.3
   (6Z,9Z,12Z,15Z)-octadecatetraenoyl-CoA + AMP + PPi -> ATP + CoA + stearidonic acid  (endoplasmic reticulum)
   Genes: ACSL4 or ACSBG1 or ACSL3 or ACSBG2 or SLC27A2 or ACSL1 or ACSL6 or ACSL5 or MEIKIN Closed in the default model.

38. MAR02983, EC 6.2.1.3
   (8Z,11Z,14Z,17Z)-eicosatetraenoyl-CoA + AMP + PPi <-> ATP + CoA + omega-3-arachidonic acid  (endoplasmic reticulum)
   Genes: ACSL4 or ACSBG1 or ACSL3 or ACSBG2 or SLC27A2 or ACSL1 or ACSL6 or ACSL5 or MEIKIN

39. MAR02984, EC 6.2.1.3
   (5Z,8Z,11Z,14Z,17Z)-eicosapentaenoyl-CoA + AMP + PPi -> ATP + CoA + EPA  (endoplasmic reticulum)
   Genes: ACSL4 or ACSBG1 or ACSL3 or ACSBG2 or SLC27A2 or ACSL1 or ACSL6 or ACSL5 or MEIKIN
   Evidence: PMID 10479480, 9784915, 10479480, 9784915 Closed in the default model.

40. MAR02985, EC 6.2.1.3
   (7Z,10Z,13Z,16Z,19Z)-docosapentaenoyl-CoA + AMP + PPi <-> ATP + CoA + DPA  (endoplasmic reticulum)
   Genes: ACSL4 or ACSBG1 or ACSL3 or ACSBG2 or SLC27A2 or ACSL1 or ACSL6 or ACSL5 or MEIKIN

41. MAR02986, EC 6.2.1.3
   (9Z,12Z,15Z,18Z,21Z)-TPA + ATP + CoA <-> (9Z,12Z,15Z,18Z,21Z)-tetracosapentaenoyl-CoA + AMP + PPi  (endoplasmic reticulum)
   Genes: ACSL4 or ACSBG1 or ACSL3 or ACSBG2 or SLC27A2 or ACSL1 or ACSL6 or ACSL5 or MEIKIN

42. MAR02987, EC 6.2.1.3
   (6Z,9Z,12Z,15Z,18Z,21Z)-THA + ATP + CoA <-> (6Z,9Z,12Z,15Z,18Z,21Z)-tetracosahexaenoyl-CoA + AMP + PPi  (endoplasmic reticulum)
   Genes: ACSL4 or ACSBG1 or ACSL3 or ACSBG2 or SLC27A2 or ACSL1 or ACSL6 or ACSL5 or MEIKIN
   Evidence: PMID 9784915, 9784915

43. MAR02988, EC 6.2.1.3
   (4Z,7Z,10Z,13Z,16Z,19Z)-docosahexaenoyl-CoA + AMP + PPi <-> ATP + CoA + DHA  (endoplasmic reticulum)
   Genes: ACSL4 or ACSBG1 or ACSL3 or ACSBG2 or SLC27A2 or ACSL1 or ACSL6 or ACSL5 or MEIKIN

44. MAR02989, EC 6.2.1.3
   (11Z,14Z,17Z)-eicosatrienoic acid + ATP + CoA <-> (11Z,14Z,17Z)-eicosatrienoyl-CoA + AMP + PPi  (endoplasmic reticulum)
   Genes: ACSL4 or ACSBG1 or ACSL3 or ACSBG2 or SLC27A2 or ACSL1 or ACSL6 or ACSL5 or MEIKIN

45. MAR02990, EC 6.2.1.3
   13,16,19-docosatrienoic acid + ATP + CoA <-> 13,16,19-docosatrienoyl-CoA + AMP + PPi  (endoplasmic reticulum)
   Genes: ACSL4 or ACSBG1 or ACSL3 or ACSBG2 or SLC27A2 or ACSL1 or ACSL6 or ACSL5 or MEIKIN

46. MAR02991, EC 6.2.1.3
   AMP + linoleoyl-CoA + PPi -> ATP + CoA + linoleate  (endoplasmic reticulum)
   Genes: ACSL4 or ACSBG1 or ACSL3 or ACSBG2 or SLC27A2 or ACSL1 or ACSL6 or ACSL5 or MEIKIN
   Evidence: PMID 8584017 Closed in the default model.

47. MAR02992, EC 6.2.1.3
   AMP + gamma-linolenoyl-CoA + PPi <-> ATP + CoA + gamma-linolenate  (endoplasmic reticulum)
   Genes: ACSL4 or ACSBG1 or ACSL3 or ACSBG2 or SLC27A2 or ACSL1 or ACSL6 or ACSL5 or MEIKIN
   Evidence: PMID 8584017

48. MAR02994, EC 6.2.1.3
   AMP + dihomo-gamma-linolenoyl-CoA + PPi <-> ATP + CoA + dihomo-gamma-linolenate  (endoplasmic reticulum)
   Genes: ACSL4 or ACSBG1 or ACSL3 or ACSBG2 or SLC27A2 or ACSL1 or ACSL6 or ACSL5 or MEIKIN

49. MAR02996, EC 6.2.1.3
   AMP + arachidonyl-CoA + PPi -> arachidonate + ATP + CoA  (endoplasmic reticulum)
   Genes: ACSL4 or ACSBG1 or ACSL3 or ACSBG2 or SLC27A2 or ACSL1 or ACSL6 or ACSL5 or MEIKIN
   Evidence: PMID 8584017, 12525535, 11889465 Closed in the default model.

50. MAR02998, EC 6.2.1.3
   (7Z,10Z,13Z,16Z)-docosatetraenoyl-CoA + AMP + PPi <-> adrenic acid + ATP + CoA  (endoplasmic reticulum)
   Genes: ACSL4 or ACSBG1 or ACSL3 or ACSBG2 or SLC27A2 or ACSL1 or ACSL6 or ACSL5 or MEIKIN

51. MAR02999, EC 6.2.1.3
   (9Z,12Z,15Z,18Z)-TTA + ATP + CoA <-> (9Z,12Z,15Z,18Z)-tetracosatetraenoyl-CoA + AMP + PPi  (endoplasmic reticulum)
   Genes: ACSL4 or ACSBG1 or ACSL3 or ACSBG2 or SLC27A2 or ACSL1 or ACSL6 or ACSL5 or MEIKIN

52. MAR03000, EC 6.2.1.3
   (6Z,9Z,12Z,15Z,18Z)-TPA + ATP + CoA <-> (6Z,9Z,12Z,15Z,18Z)-tetracosapentaenoyl-CoA + AMP + PPi  (endoplasmic reticulum)
   Genes: ACSL4 or ACSBG1 or ACSL3 or ACSBG2 or SLC27A2 or ACSL1 or ACSL6 or ACSL5 or MEIKIN
   Evidence: PMID 10479480, 9784915, 10479480, 9784915

53. MAR03001, EC 6.2.1.3
   (4Z,7Z,10Z,13Z,16Z)-DPA + ATP + CoA <-> (4Z,7Z,10Z,13Z,16Z)-docosapentaenoyl-CoA + AMP + PPi  (endoplasmic reticulum)
   Genes: ACSL4 or ACSBG1 or ACSL3 or ACSBG2 or SLC27A2 or ACSL1 or ACSL6 or ACSL5 or MEIKIN

54. MAR03002, EC 6.2.1.3
   (11Z,14Z)-eicosadienoic acid + ATP + CoA <-> (11Z,14Z)-eicosadienoyl-CoA + AMP + PPi  (endoplasmic reticulum)
   Genes: ACSL4 or ACSBG1 or ACSL3 or ACSBG2 or SLC27A2 or ACSL1 or ACSL6 or ACSL5 or MEIKIN

55. MAR03003, EC 6.2.1.3
   (13Z,16Z)-docosadienoic acid + ATP + CoA <-> (13Z,16Z)-docosadienoyl-CoA + AMP + PPi  (endoplasmic reticulum)
   Genes: ACSL4 or ACSBG1 or ACSL3 or ACSBG2 or SLC27A2 or ACSL1 or ACSL6 or ACSL5 or MEIKIN

Subsystem: Fatty acid activation (endoplasmic reticular)